Gut microbiome atlas model msp_0985: Glycerolipid metabolism
Organism: [Mycoplasma] sp. CAG:472 (metagenomic species pangenome msp_0985)
8 reactions.
The model file names no subsystems; reactions are grouped by the subsystem or pathway that their identifiers have in BiGG, VMH, KEGG or MetaCyc, so a group may be only a fragment of its pathway.

1. Glycerol:NAD+ oxidoreductase, EC 1.1.1.1, 1.1.1.2, 1.1.1.21, 1.1.1.72
   NADH + H+ + D-Glyceraldehyde → NAD + Glycerol  (cytosol)

2. Glycerol:NADP+ 2-oxidoreductase, EC 1.1.1.156
   NADPH + H+ + Glycerone → NADP + Glycerol  (cytosol)

3. Glycerol:NADP+ oxidoreductase, EC 1.1.1.1, 1.1.1.2, 1.1.1.21, 1.1.1.72
   NADPH + H+ + D-Glyceraldehyde → NADP + Glycerol  (cytosol)

4. 1-acylglycerol-3-phosphate O-acyltransferase, EC 2.3.1.51
   1-Acyl-sn-glycerol 3-phosphate + Acyl-CoA → CoA + 1,2-diacyl-sn-glycerol 3-phosphate  (cytosol)

5. ATP:1,2-diacylglycerol 3-phosphotransferase, EC 2.7.1.107
   ATP + 1,2-Diacyl-sn-glycerol → ADP + 1,2-diacyl-sn-glycerol 3-phosphate  (cytosol)

6. UDPglucose:1,2-diacylglycerol 3-D-glucosyltransferase, EC 2.4.1.157
   UDP-glucose + 1,2-Diacyl-sn-glycerol ⇌ UDP + Glcbeta1->3acyl2Gro  (cytosol)

7. Diglucosyl diacylglycerol synthase, EC 2.4.1.-
   UDP-glucose + Glcbeta1->3acyl2Gro ⇌ UDP + Diglucosyl-diacylglycerol  (cytosol)

8. Phosphatidylglycerol:membrane-derived-oligosaccharide-D-glucose, EC 2.7.8.20
   Phosphatidylglycerol + Diglucosyl-diacylglycerol ⇌ 1,2-Diacyl-sn-glycerol + Glycerophosphoglycoglycerolipid  (cytosol)